One subsystem of allOutput (diCenzo-GC/Rhizobium_review_article), a genome-scale metabolic model of an organism or community that the file does not name: 7 reactions and 6 genes.
The model file names no subsystems; reactions are grouped by the subsystem or pathway that their identifiers have in BiGG, VMH, KEGG or MetaCyc, so a group may be only a fragment of its pathway.

1. D-erythrose 4-phosphate dehydrogenase, EC 1.2.1.72
   H2O + NAD + D-Erythrose4-phosphate => NADH + 2 H+ + 4-Phosphoerythronate  (cytosol)
   Genes: UnknownC
   Note: PROTEIN_ASSOCIATION:UnknownC;KEGG_RID:R01825;PROTEIN_CLASS:1.2.1.72;SUPPORT_LEVEL:;REFERENCES:;This enzyme has not been identified in S. meliloti (Tazoe et al 2000, Tazoe et al 2006)

2. Erythronate-4-phosphate dehydrogenase, EC 1.1.1.290
   NAD + 4-Phosphoerythronate <=> NADH + H+ + 2-Oxo-3-hydroxy-4-phosphobutanoate  (cytosol)
   Genes: smc00985
   Note: PROTEIN_ASSOCIATION:PdxR;KEGG_RID:R04210;PROTEIN_CLASS:1.1.1.290;SUPPORT_LEVEL:Experimental;REFERENCES:Tazoe et al 2006; This study

3. Phosphoserine aminotransferase, EC 2.6.1.52
   2-Oxoglutarate + 4-(Phosphonooxy)-threonine <=> L-Glutamate + 2-Oxo-3-hydroxy-4-phosphobutanoate  (cytosol)
   Genes: smc00640
   Note: PROTEIN_ASSOCIATION:SerC;KEGG_RID:R05085;PROTEIN_CLASS:2.6.1.52;SUPPORT_LEVEL:Predicted;REFERENCES:;The SerC enzyme is involved in both serine and pyridoxal biosynthesis in E. coli; however, our data was inconsistent with this dual function of SerC in S. meliloti (Figure S14).  It therefore remains unclear which gene encodes the enzyme responsible for this reaction.

4. 4-hydroxythreonine-4-phosphate dehydrogenase   catalyzed, EC 1.1.1.262
   NAD + 4-(Phosphonooxy)-threonine <=> NADH + H+ + 2-Amino-3-oxo-4-phosphonooxybutyrate  (cytosol)
   Genes: smc00580
   Note: PROTEIN_ASSOCIATION:PdxA1;KEGG_RID:R05681;PROTEIN_CLASS:1.1.1.262;SUPPORT_LEVEL:Experimental;REFERENCES:This study

5. 4-hydroxythreonine-4-phosphate dehydrogenase   spontaneous
   H+ + 2-Amino-3-oxo-4-phosphonooxybutyrate => CO2 + 3-Amino-2-oxopropyl phosphate  (cytosol)
   Genes: none (spontaneous)
   Note: PROTEIN_ASSOCIATION:Spontaneous;KEGG_RID:R07406;PROTEIN_CLASS:;SUPPORT_LEVEL:;REFERENCES:

6. pyridoxine 5'-phosphate synthase, EC 2.6.99.2
   1-deoxy-D-xylulose5-phosphate + 3-Amino-2-oxopropyl phosphate => 2 H2O + Phosphate + 2 H+ + Pyridoxine phosphate  (cytosol)
   Genes: smc01407
   Note: PROTEIN_ASSOCIATION:PdxJ;KEGG_RID:R05838;PROTEIN_CLASS:2.6.99.2;SUPPORT_LEVEL:Experimental;REFERENCES:This study

7. Pyridoxamine 5'-phosphate oxidase, EC 1.4.3.5
   O2 + Pyridoxine phosphate => Pyridoxal phosphate + H2O2  (cytosol)
   Genes: smc00069
   Note: PROTEIN_ASSOCIATION:PdxH;KEGG_RID:R00278;PROTEIN_CLASS:1.4.3.5;SUPPORT_LEVEL:Experimental;REFERENCES:This study

Genes: UnknownC, smc00985, smc00640, smc00580, smc01407, smc00069

Subsystem: Vitamin B6 metabolism